Genome-scale model of Yarrowia lipolytica W29 (yhong075-sketch/iyali26_gem): Glycerophospholipid metabolism
Organism: Yarrowia lipolytica
45 reactions and 30 genes.

- ATP + ethanolamine → 2 H+_p+1 + ADP + O-phosphoethanolamine in the cytoplasm. ethanolamine kinase (EC 2.7.1.82), encoded by YALI1_E20159g.
- 2 H+_p+1 + NADH + dihydroxyacetone phosphate → NAD + glycerol 3-phosphate in the cytoplasm. glycerol-3-phosphate dehydrogenase (NAD) (EC 1.1.1.8), encoded by COBRAProtein381.
- H+_p+1 + CTP + O-phosphoethanolamine → diphosphate + CDP-ethanolamine in the cytoplasm. phosphoethanolamine cytidyltransferase (EC 2.7.7.14), encoded by YALI1_C08197g.
- FAD + glycerol 3-phosphate → dihydroxyacetone phosphate + FADH2 + 2 H+_p+1 in the mitochondria. glycerol-3-phosphate dehydrogenase (fad) (EC 1.1.5.3), encoded by YALI1_B18499g.
- acyl-CoA + dihydroxyacetone phosphate → CoA + acylglycerone phosphate in the endosomal membrane. glycerol-3-phosphate/dihydroxyacetone phosphate acyltransferase (EC 2.3.1.42), encoded by YALI1_C00230g.
- acyl-CoA + dihydroxyacetone phosphate → acylglycerone phosphate + CoA in the lipid particle. glycerol-3-phosphate/dihydroxyacetone phosphate acyltransferase (EC 2.3.1.42), encoded by YALI1_C00230g.
- acylglycerone phosphate + H+_p+1 + NADPH ⇌ 1-acyl-sn-glycerol 3-phosphate + NADP(+)_C21H28N7O17P3 in the lipid particle. acyldihydroxyacetonephosphate reductase, no gene assigned.
- acyl-CoA + glycerol 3-phosphate → CoA + 1-acyl-sn-glycerol 3-phosphate in the endosomal membrane. glycerol-3-phosphate/dihydroxyacetone phosphate acyltransferase (EC 2.3.1.15), encoded by YALI1_C00230g. Closed in the default model.
- H2O + sn-glycero-3-phosphocholine → choline + glycerol 3-phosphate in the cytoplasm. glycerophosphodiester phosphodiesterase (glycerophosphocholine) (EC 3.1.4.46, 3.1.4.2), encoded by YALI1_E38859g.
- ATP + choline → H+_p+1 + ADP + choline phosphate in the cytoplasm. choline kinase (EC 2.7.1.32), encoded by YALI1_E20159g.
- choline phosphate + CTP → diphosphate + CDP-choline in the cytoplasm. choline phosphate cytididyltransferase (EC 2.7.7.15), encoded by YALI1_D22834g.
- H+_p+1 + phosphatidyl-L-serine → CO2 + phosphatidylethanolamine in the Golgi membrane. phosphatidylserine decarboxylase (EC 4.1.1.65), encoded by YALI1_D04432g.
- H+_p+1 + phosphatidyl-L-serine → CO2 + phosphatidylethanolamine in the vacuolar membrane. phosphatidylserine decarboxylase (EC 4.1.1.65), encoded by YALI1_D04432g.
- CDP-ethanolamine + diglyceride → H+_p+1 + CMP + phosphatidylethanolamine in the endosomal membrane. choline/ethanolaminephosphotransferase (EC 2.7.8.1, 2.7.8.2), encoded by YALI1_C15420g. Closed in the default model.
- phosphatidylethanolamine + diglyceride ⇌ triglyceride + 1-acylglycerophosphoethanolamine in the endosomal membrane. PE diacylglycerol acyltransferase, encoded by COBRAProtein908.
- S-adenosyl-L-methionine + phosphatidylethanolamine → H+_p+1 + S-adenosyl-L-homocysteine + phosphatidyl-N-methylethanolamine in the endosomal membrane. phosphatidylethanolamine methyltransferase (EC 2.1.1.17), encoded by COBRAProtein930.
- S-adenosyl-L-methionine + phosphatidyl-N-methylethanolamine → H+_p+1 + S-adenosyl-L-homocysteine + phosphatidyl-N,N-dimethylethanolamine in the endosomal membrane. phospholipid methyltransferase (EC 2.1.1.71), encoded by COBRAProtein938.
- S-adenosyl-L-methionine + phosphatidyl-N,N-dimethylethanolamine → H+_p+1 + S-adenosyl-L-homocysteine + phosphatidylcholine in the endosomal membrane. phospholipid methyltransferase (EC 2.1.1.71), encoded by COBRAProtein938.
- H2O + phosphatidylcholine → H+_p+1 + 1-acylglycerophosphocholine + fatty acid in the endosomal membrane. PC phospholipase B (EC 3.1.1.5), encoded by COBRAProtein909.
- H2O + 1-acylglycerophosphocholine → H+_p+1 + sn-glycero-3-phosphocholine + fatty acid in the endosomal membrane. LPC phospholipase B (EC 3.1.1.5), encoded by COBRAProtein909.
- CTP + H+_p+1 + phosphatidate ⇌ CDP-diacylglycerol + diphosphate in the endosomal membrane. CDP-diacylglycerol synthase (EC 2.7.7.41), encoded by YALI1_E17431g.
- CDP-diacylglycerol + myo-inositol → H+_p+1 + CMP + 1-phosphatidyl-1D-myo-inositol in the endosomal membrane. phosphatidylinositol synthase (EC 2.7.8.11), encoded by YALI1_F27002g.
- CDP-diacylglycerol + L-serine → H+_p+1 + CMP + phosphatidyl-L-serine in the endosomal membrane. PS synthase (EC 2.7.8.8), encoded by YALI1_D10930g.
- S-adenosyl-L-methionine [cytoplasm] + 0.01 phosphatidyl-N,N-dimethylethanolamine [endosomal membrane] → H+_p+1 [cytoplasm] + S-adenosyl-L-homocysteine [cytoplasm] + 0.01 phosphatidylcholine [cytoplasm]. Phosphatidyl-N-methylethanolamine N-methyltransferase, yeast-specific, encoded by COBRAProtein1034.
- CDP-choline + diglyceride → H+_p+1 + CMP + phosphatidylcholine in the endosomal membrane. cholinephosphotransferase (EC 2.7.8.2), encoded by YALI1_C15420g.
- H2O + phosphatidylcholine → H+_p+1 + 1-acylglycerophosphocholine + fatty acid in the endosome. PC phospholipase B (EC 3.1.1.5), encoded by YALI1_E19263g or YALI1_D10495g or COBRAProtein910 or COBRAProtein913.
- H2O + 1-acylglycerophosphocholine → H+_p+1 + sn-glycero-3-phosphocholine + fatty acid in the endosome. LPC phospholipase B (EC 3.1.1.5), encoded by YALI1_E19263g or YALI1_D10495g or COBRAProtein910 or COBRAProtein913.
- H2O + phosphatidylethanolamine → H+_p+1 + fatty acid + 1-acylglycerophosphoethanolamine in the endosome. PE phospholipase B (EC 3.1.1.5), encoded by YALI1_E19263g or YALI1_D10495g or COBRAProtein910 or COBRAProtein913.
- H2O + 1-acylglycerophosphoethanolamine → H+_p+1 + fatty acid + sn-glycero-3-phosphoethanolamine in the endosome. LPE phospholipase B (EC 3.1.1.5), encoded by YALI1_E19263g or YALI1_D10495g or COBRAProtein910 or COBRAProtein913.
- H2O + phosphatidyl-L-serine → H+_p+1 + fatty acid + 1-acylglycerophosphoserine in the endosome. PS phospholipase B (EC 3.1.1.5), encoded by YALI1_E19263g or YALI1_D10495g or COBRAProtein910 or COBRAProtein913.
- H2O + 1-acylglycerophosphoserine → H+_p+1 + fatty acid + sn-glycero-3-phosphoserine in the endosome. LPS phospholipase B (EC 3.1.1.5), encoded by YALI1_E19263g or YALI1_D10495g or COBRAProtein910 or COBRAProtein913.
- H2O + 1-acylglycerophosphoinositol → H+_p+1 + 1-(sn-glycero-3-phospho)-1D-myo-inositol + fatty acid in the endosome. LPI phospholipase B (EC 3.1.1.5), encoded by YALI1_E19263g or YALI1_D10495g or COBRAProtein910 or COBRAProtein913.
- H2O + phosphatidylcholine → H+_p+1 + choline + phosphatidate in the endosome. PC phospholipase D (EC 3.1.4.4), encoded by YALI1_E22633g.
- H2O + phosphatidylcholine → H+_p+1 + choline + phosphatidate in the endosome. phospholipase D (EC 3.1.4.4), encoded by YALI1_E22633g.
- ATP + ethanolamine → 2 H+_p+1 + ADP + O-phosphoethanolamine in the cytoplasm. ATP:ethanolamine O-phosphotransferase (EC 2.7.1.82), encoded by YALI1_B12742g.
- CTP + H+_p+1 + phosphatidate ⇌ CDP-diacylglycerol + diphosphate in the mitochondrial membrane. CDP-diacylglycerol synthase (EC 2.7.7.41), encoded by YALI1_E17431g.
- CDP-diacylglycerol + phosphatidylglycerol → H+_p+1 + CMP + cardiolipin in the mitochondrial membrane. cardiolipin synthase (EC 2.7.8.-), encoded by YALI1_F31283g.
- H2O + cardiolipin → H+_p+1 + monolysocardiolipin + fatty acid in the mitochondrial membrane. CL phospholipase, encoded by YALI1_D22083g.
- phosphatidylcholine + monolysocardiolipin ⇌ 1-acylglycerophosphocholine + cardiolipin in the mitochondrial membrane. MLCL:PC acyltransferase, encoded by YALI1_C19814g.
- 1-acylglycerophosphocholine + acyl-CoA → phosphatidylcholine + CoA in the mitochondrial membrane. lysophosphatidylcholine acyltransferase (EC 2.3.1.23), no gene assigned.
- 1-acylglycerophosphocholine + acyl-CoA → phosphatidylcholine + CoA in the mitochondrial membrane. lysoPC acyltransferase, mitochondrial membrane, no gene assigned.
- H+_p+1 + phosphatidyl-L-serine → CO2 + phosphatidylethanolamine in the mitochondrial membrane. phosphatidylserine decarboxylase (EC 4.1.1.65), encoded by YALI1_D27274g.
- CDP-diacylglycerol + glycerol 3-phosphate → H+_p+1 + CMP + 3-(3-sn-phosphatidyl)-sn-glycerol 1-phosphate in the mitochondrial membrane. phosphatidylglycerolphosphate synthase (EC 2.7.8.5), encoded by YALI1_E17162g.
- H2O + 3-(3-sn-phosphatidyl)-sn-glycerol 1-phosphate → phosphate + phosphatidylglycerol in the mitochondrial membrane. PGP phosphatase, encoded by YALI1_A13994g.
- H2O + phosphatidylglycerol → H+_p+1 + glycerol 3-phosphate + diglyceride in the mitochondrial membrane. PG phospholipase C (EC 3.1.4.2), encoded by YALI1_F11605g.

Genes: YALI1_E17431g, YALI1_E20159g, YALI1_D22834g, YALI1_B18499g, COBRAProtein381, YALI1_C00230g, YALI1_E38859g, YALI1_D27274g, YALI1_D04432g, YALI1_C08197g, YALI1_F31283g, YALI1_A13994g, YALI1_D22083g, YALI1_C19814g, YALI1_C15420g, COBRAProtein908, COBRAProtein909, YALI1_E19263g, YALI1_D10495g, COBRAProtein910, COBRAProtein913, YALI1_F11605g, YALI1_E22633g, COBRAProtein930, YALI1_E17162g, YALI1_F27002g, YALI1_D10930g, COBRAProtein938, YALI1_B12742g, COBRAProtein1034